Transport, periplasmatic in Salmonella enterica subsp enterica serovar Agona str 34 H 09 (part 2 of 2)
Subsystem of AGORA2 Salmonella enterica subsp enterica serovar Agona str 34 H 09, a genome-scale metabolic model of Salmonella enterica subsp enterica serovar Agona str 34 H 09, version 2.01. It holds 434 reactions.

215. Gly-Cys diffusion extracellular to periplasm (GLYCYStex)
   Gly-Cys [extracellular space] ⇌ Gly-Cys [periplasm]

216. Gly-Cys ABC transporter, periplasmatic (GLYCYSabcpp)
   ATP [cytosol] + Gly-Cys [periplasm] + Water [cytosol] → ADP [cytosol] + Gly-Cys [cytosol] + proton [cytosol] + hydrogenphosphate [cytosol]

217. Glycerol diffusion extracellular to periplasm (GLYCtex)
   Glycerol [extracellular space] ⇌ Glycerol [periplasm]

218. Glycerol Transport via Channel, periplasmatic (GLYCtpp)
   Glycerol [cytosol] ⇌ Glycerol [periplasm]

219. Glycyl-L-glutamine diffusion extracellular to periplasm (GLYGLNtex)
   Glycyl-L-glutamine [extracellular space] ⇌ Glycyl-L-glutamine [periplasm]

220. Glycyl-L-glutamine transport via ABC system, periplasmatic (GLYGLNabcpp)
   ATP [cytosol] + Glycyl-L-glutamine [periplasm] + Water [cytosol] → ADP [cytosol] + Glycyl-L-glutamine [cytosol] + proton [cytosol] + hydrogenphosphate [cytosol]

221. Glycyl-L-glutamate diffusion extracellular to periplasm (GLYGLUtex)
   Glycyl-L-glutamate [extracellular space] ⇌ Glycyl-L-glutamate [periplasm]

222. Glycyl-L-glutamate transport via ABC system, periplasmatic (GLYGLUabcpp)
   ATP [cytosol] + Glycyl-L-glutamate [periplasm] + Water [cytosol] → ADP [cytosol] + Glycyl-L-glutamate [cytosol] + proton [cytosol] + hydrogenphosphate [cytosol]

223. Glycylleucine diffusion extracellular to periplasm (GLYLEUtex)
   Glycylleucine [extracellular space] ⇌ Glycylleucine [periplasm]

224. Transport of Glycylleucine by the Apical Pept1 Amino Acid Transporters, periplasmatic (GLYLEUPEPT1tcpp)
   Glycylleucine [periplasm] + proton [periplasm] → Glycylleucine [cytosol] + proton [cytosol]

225. Glycyl-L-methionine diffusion extracellular to periplasm (GLYMETtex)
   Glycyl-L-methionine [extracellular space] ⇌ Glycyl-L-methionine [periplasm]

226. Glycyl-L-methionine transport via ABC system, periplasmatic (GLYMETabcpp)
   ATP [cytosol] + Glycyl-L-methionine [periplasm] + Water [cytosol] → ADP [cytosol] + Glycyl-L-methionine [cytosol] + proton [cytosol] + hydrogenphosphate [cytosol]

227. Glycylphenylalanine diffusion extracellular to periplasm (GLYPHEtex)
   Glycylphenylalanine [extracellular space] ⇌ Glycylphenylalanine [periplasm]

228. Glycyl-L-phenylalanine transport via ABC system, periplasmatic (GLYPHEabcpp)
   ATP [cytosol] + Glycylphenylalanine [periplasm] + Water [cytosol] → ADP [cytosol] + Glycylphenylalanine [cytosol] + proton [cytosol] + hydrogenphosphate [cytosol]

229. Glycylproline diffusion extracellular to periplasm (GLYPROtex)
   Glycylproline [extracellular space] ⇌ Glycylproline [periplasm]

230. Glycyl-L-proline transport via ABC system, periplasmatic (GLYPROabcpp)
   ATP [cytosol] + Glycylproline [periplasm] + Water [cytosol] → ADP [cytosol] + Glycylproline [cytosol] + proton [cytosol] + hydrogenphosphate [cytosol]

231. Glycyl-L-tyrosine diffusion extracellular to periplasm (GLYTYRtex)
   Glycyl-L-tyrosine [extracellular space] ⇌ Glycyl-L-tyrosine [periplasm]

232. Glycyl-L-tyrosine transport via ABC system, periplasmatic (GLYTYRabcpp)
   ATP [cytosol] + Glycyl-L-tyrosine [periplasm] + Water [cytosol] → ADP [cytosol] + Glycyl-L-tyrosine [cytosol] + proton [cytosol] + hydrogenphosphate [cytosol]

233. Glycine diffusion extracellular to periplasm (GLYtex)
   Glycine [extracellular space] ⇌ Glycine [periplasm]

234. Glycine Reversible Transport via Proton Symport, periplasmatic (GLYt2rpp)
   Glycine [periplasm] + proton [periplasm] ⇌ Glycine [cytosol] + proton [cytosol]

235. Guanosine diffusion extracellular to periplasm (GSNtex)
   Guanosine [extracellular space] ⇌ Guanosine [periplasm]

236. Guanosine Transport in via Proton Symport Reversible, periplasmatic (GSNt2rpp)
   Guanosine [periplasm] + proton [periplasm] ⇌ Guanosine [cytosol] + proton [cytosol]

237. Water diffusion extracellular to periplasm (H2Otex)
   Water [extracellular space] ⇌ Water [periplasm]

238. H2O Transport via Diffusion, periplasmatic (H2Otpp)
   Water [periplasm] ⇌ Water [cytosol]

239. Hydrogen sulfide diffusion extracellular to periplasm (H2Stex)
   Hydrogen sulfide [extracellular space] ⇌ Hydrogen sulfide [periplasm]

240. h2s transport (diffusion), periplasmatic (H2Stpp)
   Hydrogen sulfide [periplasm] ⇌ Hydrogen sulfide [cytosol]

241. Hexadecanoate (n-C16:0) diffusion extracellular to periplasm (HDCAtex)
   Hexadecanoate (n-C16:0) [extracellular space] ⇌ Hexadecanoate (n-C16:0) [periplasm]

242. Hexadecanoate transport via proton symport, periplasmatic (HDCAt2pp)
   proton [periplasm] + Hexadecanoate (n-C16:0) [periplasm] → proton [cytosol] + Hexadecanoate (n-C16:0) [cytosol]

243. Mercury (Hg+2) ABC transporter, periplasmatic (HG2abcpp)
   ATP [cytosol] + Water [cytosol] + Hg2+ [cytosol] → ADP [cytosol] + proton [cytosol] + Hg2+ [periplasm] + hydrogenphosphate [cytosol]

244. Hg2+ diffusion extracellular to periplasm (HG2tex)
   Hg2+ [extracellular space] ⇌ Hg2+ [periplasm]

245. L-histidine diffusion extracellular to periplasm (HIS_Ltex)
   L-histidine [extracellular space] ⇌ L-histidine [periplasm]

246. Transport of L-Histidine by Y+ Transporter, periplasmatic (HISCAT1pp)
   L-histidine [cytosol] ⇌ L-histidine [periplasm]

247. L-histidine transport via ABC system, periplasmatic (HISabcpp), EC 3.6.3.21
   ATP [cytosol] + Water [cytosol] + L-histidine [periplasm] → ADP [cytosol] + proton [cytosol] + L-histidine [cytosol] + hydrogenphosphate [cytosol]

248. L histidine transport in via proton symport, periplasmatic (HISt2pp)
   proton [periplasm] + L-histidine [periplasm] → proton [cytosol] + L-histidine [cytosol]

249. Hypoxanthine diffusion extracellular to periplasm (HXANtex)
   Hypoxanthine [extracellular space] ⇌ Hypoxanthine [periplasm]

250. Hypoxanthine transport irreversible, periplasmatic (HYXNtipp)
   Hypoxanthine [periplasm] → Hypoxanthine [cytosol]

251. proton diffusion extracellular to periplasm (Htex)
   proton [extracellular space] ⇌ proton [periplasm]

252. L-Idonate diffusion extracellular to periplasm (IDON_Ltex)
   L-Idonate [extracellular space] ⇌ L-Idonate [periplasm]

253. L-idonate transport via proton symport, reversible, periplasmatic (IDONt2rpp), EC 3.6.3
   proton [periplasm] + L-Idonate [periplasm] ⇌ proton [cytosol] + L-Idonate [cytosol]

254. L-isoleucine diffusion extracellular to periplasm (ILE_Ltex)
   L-isoleucine [extracellular space] ⇌ L-isoleucine [periplasm]

255. L-isoleucine transport via ABC system, periplasmatic (ILEabcpp)
   ATP [cytosol] + Water [cytosol] + L-isoleucine [periplasm] → ADP [cytosol] + proton [cytosol] + L-isoleucine [cytosol] + hydrogenphosphate [cytosol]

256. L-isoleucine reversible transport via proton symport, periplasmatic (ILEt2rpp)
   proton [periplasm] + L-isoleucine [periplasm] ⇌ proton [cytosol] + L-isoleucine [cytosol]

257. myo-inositol diffusion extracellular to periplasm (INOSTtex)
   myo-inositol [extracellular space] ⇌ myo-inositol [periplasm]

258. Transport of Inositol via Proton Symport, periplasmatic (INSTt2rpp)
   proton [periplasm] + myo-inositol [periplasm] ⇌ proton [cytosol] + myo-inositol [cytosol]

259. Inosine diffusion extracellular to periplasm (INStex)
   Inosine [extracellular space] ⇌ Inosine [periplasm]

260. Inosine Transport in via Proton Symport, Reversible, periplasmatic (INSt2pp)
   proton [periplasm] + Inosine [periplasm] ⇌ proton [cytosol] + Inosine [cytosol]

261. Isoniazid diffusion extracellular to periplasm (ISNZDtex)
   Isoniazid [extracellular space] ⇌ Isoniazid [periplasm]

262. Isoniazid permease, periplasmatic (ISNZDppp)
   Isoniazid [periplasm] ⇌ Isoniazid [cytosol]

263. potassium diffusion extracellular to periplasm (Ktex)
   potassium [extracellular space] ⇌ potassium [periplasm]

264. potassium transport via uniport reversible (facilitated diffusion), periplasmatic (Kt1rpp)
   potassium [periplasm] ⇌ potassium [cytosol]

265. potassium proton antiporter irreversible, periplasmatic (Kt3pp)
   proton [periplasm] + potassium [cytosol] → proton [cytosol] + potassium [periplasm]

266. D-lactate diffusion extracellular to periplasm (LAC_Dtex)
   D-lactate [extracellular space] ⇌ D-lactate [periplasm]

267. D-Lactate Transport via Proton Symport, periplasmatic (D_LACt2pp)
   proton [periplasm] + D-lactate [periplasm] ⇌ proton [cytosol] + D-lactate [cytosol]

268. L-lactate diffusion extracellular to periplasm (LAC_Ltex)
   L-lactate [extracellular space] ⇌ L-lactate [periplasm]

269. L-Lactate Reversible Transport via Proton Symport, periplasmatic (L_LACt2rpp)
   proton [periplasm] + L-lactate [periplasm] ⇌ proton [cytosol] + L-lactate [cytosol]

270. L-leucine diffusion extracellular to periplasm (LEU_Ltex)
   L-leucine [extracellular space] ⇌ L-leucine [periplasm]

271. L-leucine transport via ABC system, periplasmatic (LEUabcpp)
   ATP [cytosol] + Water [cytosol] + L-leucine [periplasm] → ADP [cytosol] + proton [cytosol] + L-leucine [cytosol] + hydrogenphosphate [cytosol]

272. L-leucine reversible transport via proton symport, periplasmatic (LEUt2rpp)
   proton [periplasm] + L-leucine [periplasm] ⇌ proton [cytosol] + L-leucine [cytosol]

273. Glycodeoxycholic Acid diffusion extracellular to periplasm (M01989tex)
   Glycodeoxycholic Acid [extracellular space] ⇌ Glycodeoxycholic Acid [periplasm]

274. Maltohexaose diffusion extracellular to periplasm (MALTHXtex)
   Maltohexaose [extracellular space] ⇌ Maltohexaose [periplasm]

275. maltohexaose transport via ABC system, periplasmatic (MALTHXabcpp)
   ATP [cytosol] + Water [cytosol] + Maltohexaose [periplasm] → ADP [cytosol] + proton [cytosol] + Maltohexaose [cytosol] + hydrogenphosphate [cytosol]

276. maltotriose diffusion extracellular to periplasm (MALTTRtex)
   maltotriose [extracellular space] ⇌ maltotriose [periplasm]

277. Maltotriose transport via ABC system, periplasmatic (MALTTRabcpp), EC 3.6.3
   ATP [cytosol] + Water [cytosol] + maltotriose [periplasm] → ADP [cytosol] + proton [cytosol] + maltotriose [cytosol] + hydrogenphosphate [cytosol]

278. Maltose diffusion extracellular to periplasm (MALTtex)
   Maltose [extracellular space] ⇌ Maltose [periplasm]

279. maltose transport via ABC system, periplasmatic (MALTabcpp), EC 3.6.3.19
   ATP [cytosol] + Water [cytosol] + Maltose [periplasm] → ADP [cytosol] + proton [cytosol] + Maltose [cytosol] + hydrogenphosphate [cytosol]

280. maltose transport via PEP:Pyr PTS, periplasmatic (MALTptspp)
   Maltose [periplasm] + Phosphoenolpyruvate [cytosol] → Maltose 6-phosphate [cytosol] + Pyruvate [cytosol]

281. (S)-malate(2-) diffusion extracellular to periplasm (MAL_Ltex)
   L-malate [extracellular space] ⇌ L-malate [periplasm]

282. na1[c]/malate symporter, periplasmatic (MALNAtpp)
   L-malate [periplasm] + Sodium [periplasm] ⇌ L-malate [cytosol] + Sodium [cytosol]

283. L-malate reversible transport via proton symport, periplasmatic (MALt2rpp)
   proton [periplasm] + L-malate [periplasm] ⇌ proton [cytosol] + L-malate [cytosol]

284. Malate transport via proton symport (2 H), periplasmatic (MALt2_2pp)
   2 proton [periplasm] + L-malate [periplasm] → 2 proton [cytosol] + L-malate [cytosol]

285. D-Mannose 6-phosphate diffusion extracellular to periplasm (MAN6Ptex)
   D-Mannose 6-phosphate [extracellular space] ⇌ D-Mannose 6-phosphate [periplasm]

286. Mannose-6-phosphate transport via phosphate antiport, periplasmatic (MAN6Pt6_2pp)
   D-Mannose 6-phosphate [periplasm] + 2 hydrogenphosphate [cytosol] → D-Mannose 6-phosphate [cytosol] + 2 hydrogenphosphate [periplasm]

287. mannotriose (beta-1,4) diffusion extracellular to periplasm (MANTRtex)
   mannotriose (beta-1,4) [extracellular space] ⇌ mannotriose (beta-1,4) [periplasm]

288. mannotriose transport via ABC transporter, periplasmatic (MANTRabcpp)
   ATP [cytosol] + Water [cytosol] + mannotriose (beta-1,4) [periplasm] → ADP [cytosol] + proton [cytosol] + mannotriose (beta-1,4) [cytosol] + hydrogenphosphate [cytosol]

289. D-Mannose diffusion extracellular to periplasm (MANtex)
   D-Mannose [extracellular space] ⇌ D-Mannose [periplasm]

290. mannose transport via ABC transporter, periplasmatic (MANabcpp)
   ATP [cytosol] + Water [cytosol] + D-Mannose [periplasm] → ADP [cytosol] + proton [cytosol] + D-Mannose [cytosol] + hydrogenphosphate [cytosol]

291. D-mannose transport via PEP:Pyr PTS, periplasmatic (MANptspp)
   D-Mannose [periplasm] + Phosphoenolpyruvate [cytosol] → D-Mannose 6-phosphate [cytosol] + Pyruvate [cytosol]

292. Melibiose diffusion extracellular to periplasm (MELIBtex)
   Melibiose [extracellular space] ⇌ Melibiose [periplasm]

293. melibiose transport via ABC system (import), periplasmatic (MELIBabcpp)
   ATP [cytosol] + Water [cytosol] + Melibiose [periplasm] → ADP [cytosol] + proton [cytosol] + Melibiose [cytosol] + hydrogenphosphate [cytosol]

294. Melibiose transport in via symport, reversible, periplasmatic (MELIBt2rpp)
   proton [periplasm] + Melibiose [periplasm] ⇌ proton [cytosol] + Melibiose [cytosol]

295. methanol diffusion extracellular to periplasm (MEOHtex)
   methanol [extracellular space] ⇌ methanol [periplasm]

296. Methanol Diffusion, periplasmatic (MEOHt2pp)
   methanol [periplasm] ⇌ methanol [cytosol]

297. L-methionyl-L-alanine diffusion extracellular to periplasm (METALAtex)
   L-methionyl-L-alanine [extracellular space] ⇌ L-methionyl-L-alanine [periplasm]

298. L-methionyl-L-alanine transport via ABC system, periplasmatic (METALAabcpp)
   ATP [cytosol] + Water [cytosol] + L-methionyl-L-alanine [periplasm] → ADP [cytosol] + proton [cytosol] + L-methionyl-L-alanine [cytosol] + hydrogenphosphate [cytosol]

299. L-methionine-R-sulfoxide diffusion extracellular to periplasm (METSOX_R_Ltex)
   L-methionine-R-sulfoxide [extracellular space] ⇌ L-methionine-R-sulfoxide [periplasm]

300. L-methionine R-oxide transport via ABC system, periplasmatic (METSOX2abcpp)
   ATP [cytosol] + Water [cytosol] + L-methionine-R-sulfoxide [periplasm] → ADP [cytosol] + proton [cytosol] + L-methionine-R-sulfoxide [cytosol] + hydrogenphosphate [cytosol]

301. L-Methionine Sulfoxide diffusion extracellular to periplasm (METSOX_S_Ltex)
   L-Methionine Sulfoxide [extracellular space] ⇌ L-Methionine Sulfoxide [periplasm]

302. L-methionine S-oxide transport via ABC system, periplasmatic (METSOX1abcpp)
   ATP [cytosol] + Water [cytosol] + L-Methionine Sulfoxide [periplasm] → ADP [cytosol] + proton [cytosol] + L-Methionine Sulfoxide [cytosol] + hydrogenphosphate [cytosol]

303. D-Methionine diffusion extracellular to periplasm (MET_Dtex)
   D-Methionine [extracellular space] ⇌ D-Methionine [periplasm]

304. D-methionine transport via ABC system, periplasmatic (METDabcpp)
   ATP [cytosol] + Water [cytosol] + D-Methionine [periplasm] → ADP [cytosol] + proton [cytosol] + D-Methionine [cytosol] + hydrogenphosphate [cytosol]

305. L-methionine diffusion extracellular to periplasm (MET_Ltex)
   L-methionine [extracellular space] ⇌ L-methionine [periplasm]

306. L-methionine transport via ABC system, periplasmatic (METabcpp)
   ATP [cytosol] + Water [cytosol] + L-methionine [periplasm] → ADP [cytosol] + proton [cytosol] + L-methionine [cytosol] + hydrogenphosphate [cytosol]

307. magnesium diffusion extracellular to periplasm (MG2tex)
   magnesium [extracellular space] ⇌ magnesium [periplasm]

308. magnesium transport via ABC system, periplasmatic (MG2abcpp)
   ATP [cytosol] + Water [cytosol] + magnesium [periplasm] → ADP [cytosol] + proton [cytosol] + magnesium [cytosol] + hydrogenphosphate [cytosol]

309. magnesium transport in/out via permease (no H+), periplasmatic (MGt5pp)
   magnesium [cytosol] ⇌ magnesium [periplasm]

310. Menaquinone Secretion/ Uptake (Menaquinone 8), periplasmatic (MK8tpp)
   Menaquinone 8 [cytosol] ⇌ Menaquinone 8 [periplasm]

311. Menaquinone 8 diffusion extracellular to periplasm (MQN8tex)
   Menaquinone 8 [extracellular space] ⇌ Menaquinone 8 [periplasm]

312. Mn2+ diffusion extracellular to periplasm (MN2tex)
   Mn2+ [extracellular space] ⇌ Mn2+ [periplasm]

313. manganese transport via ABC system, periplasmatic (MNabcpp)
   ATP [cytosol] + Water [cytosol] + Mn2+ [periplasm] → ADP [cytosol] + proton [cytosol] + Mn2+ [cytosol] + hydrogenphosphate [cytosol]

314. manganese transport in via proton symport, periplasmatic (MNt2pp)
   proton [periplasm] + Mn2+ [periplasm] → proton [cytosol] + Mn2+ [cytosol]

315. D-Mannitol diffusion extracellular to periplasm (MNLtex)
   D-Mannitol [extracellular space] ⇌ D-Mannitol [periplasm]

316. mannitol transport via PEP:Pyr PTS, periplasmatic (MNLptspp)
   D-Mannitol [periplasm] + Phosphoenolpyruvate [cytosol] → D-Mannitol 1-phosphate [cytosol] + Pyruvate [cytosol]

317. Sodium diffusion extracellular to periplasm (NA1tex)
   Sodium [extracellular space] ⇌ Sodium [periplasm]

318. sodium transport out via proton antiport, periplasmatic (NAt3pp)
   proton [periplasm] + Sodium [cytosol] → proton [cytosol] + Sodium [periplasm]

319. Nitrosochloramphenicol diffusion extracellular to periplasm (NCHLPHNCLtex)
   Nitrosochloramphenicol [extracellular space] ⇌ Nitrosochloramphenicol [periplasm]

320. Transport of Ammonium ion, periplasmatic (NH4tbpp)
   Ammonium [periplasm] ⇌ Ammonium [cytosol]

321. Ammonium diffusion extracellular to periplasm (NH4tex)
   Ammonium [extracellular space] ⇌ Ammonium [periplasm]

322. nickel diffusion extracellular to periplasm (NI2tex)
   nickel [extracellular space] ⇌ nickel [periplasm]

323. nickel transport via ABC system, periplasmatic (NIabcpp)
   ATP [cytosol] + Water [cytosol] + nickel [periplasm] → ADP [cytosol] + proton [cytosol] + nickel [cytosol] + hydrogenphosphate [cytosol]

324. NMN diffusion extracellular to periplasm (NMNtex)
   NMN [extracellular space] ⇌ NMN [periplasm]

325. NMN permease, periplasmatic (NMNPpp)
   NMN [periplasm] → NMN [cytosol]

326. Nitrite diffusion extracellular to periplasm (NO2tex)
   Nitrite [extracellular space] ⇌ Nitrite [periplasm]

327. nitrite transport in via proton symport, irreversible, periplasmatic (NO2t2pp)
   proton [periplasm] + Nitrite [periplasm] → proton [cytosol] + Nitrite [cytosol]

328. nitrate transport in via nitrite antiport, periplasmatic (NO3t7pp)
   Nitrite [cytosol] + Nitrate [periplasm] → Nitrite [periplasm] + Nitrate [cytosol]

329. Nitrate diffusion extracellular to periplasm (NO3tex)
   Nitrate [extracellular space] ⇌ Nitrate [periplasm]

330. nitrate transport in via proton symport, periplasmatic (NO3t2pp)
   proton [periplasm] + Nitrate [periplasm] → proton [cytosol] + Nitrate [cytosol]

331. Nitrazepam, Benzalin, Neozepam diffusion extracellular to periplasm (NZPtex)
   Nitrazepam, Benzalin, Neozepam [extracellular space] ⇌ Nitrazepam, Benzalin, Neozepam [periplasm]

332. O2 transport in via diffusion, periplasmatic (O2t5ipp)
   O2 [periplasm] → O2 [cytosol]

333. O2 diffusion extracellular to periplasm (O2tex)
   O2 [extracellular space] ⇌ O2 [periplasm]

334. Oxaloacetate diffusion extracellular to periplasm (OAAtex), EC 5.3.2.2
   Oxaloacetate [extracellular space] ⇌ Oxaloacetate [periplasm]

335. Oxaloacetate transport in via proton symport reversible, periplasmatic (OAAt2rpp)
   proton [periplasm] + Oxaloacetate [periplasm] ⇌ proton [cytosol] + Oxaloacetate [cytosol]

336. octadecanoate (n-C18:0) diffusion extracellular to periplasm (OCDCAtex)
   octadecanoate (n-C18:0) [extracellular space] ⇌ octadecanoate (n-C18:0) [periplasm]

337. Octadecanoate transport via proton symport, periplasmatic (OCDCAt2pp)
   proton [periplasm] + octadecanoate (n-C18:0) [periplasm] → proton [cytosol] + octadecanoate (n-C18:0) [cytosol]

338. Oxalate secretion by diffusion, periplasmatic (OXAtepp)
   oxalate(2-) [cytosol] → oxalate(2-) [periplasm]

339. oxalate(2-) diffusion extracellular to periplasm (OXAtex)
   oxalate(2-) [extracellular space] ⇌ oxalate(2-) [periplasm]

340. Lead diffusion extracellular to periplasm (PBtex)
   Lead [extracellular space] ⇌ Lead [periplasm]

341. Lead (Pb+2) ABC transporter, periplasmatic (PBtpp)
   ATP [cytosol] + Water [cytosol] + Lead [cytosol] → ADP [cytosol] + proton [cytosol] + Lead [periplasm] + hydrogenphosphate [cytosol]

342. p-Cresol diffusion extracellular to periplasm (PCRESOLtex)
   p-Cresol [extracellular space] ⇌ p-Cresol [periplasm]

343. p-cresol transport via proton symport, periplasmatic (PCRESOLt2rpp)
   proton [periplasm] + p-Cresol [periplasm] ⇌ proton [cytosol] + p-Cresol [cytosol]

344. Protoheme diffusion extracellular to periplasm (PHEMEtex)
   Protoheme [extracellular space] ⇌ Protoheme [periplasm]

345. Heme transport via ABC system, periplasmatic (HEMEtipp)
   ATP [cytosol] + Water [cytosol] + Protoheme [periplasm] → ADP [cytosol] + proton [cytosol] + Protoheme [cytosol] + hydrogenphosphate [cytosol]

346. L-phenylalanine diffusion extracellular to periplasm (PHE_Ltex)
   L-phenylalanine [extracellular space] ⇌ L-phenylalanine [periplasm]

347. L-phenylalanine transport via proton symport, periplasmatic (PHEt2pp)
   proton [periplasm] + L-phenylalanine [periplasm] → proton [cytosol] + L-phenylalanine [cytosol]

348. Transport of L-Phenylalanine  via Diffusion, periplasmatic (PHEtecpp)
   L-phenylalanine [periplasm] ⇌ L-phenylalanine [cytosol]

349. Pimelate diffusion extracellular to periplasm (PIMEtex)
   Pimelate [extracellular space] ⇌ Pimelate [periplasm]

350. pimelate transport via diffusion, reversible, periplasmatic (PIMEtrpp)
   Pimelate [periplasm] ⇌ Pimelate [cytosol]

351. phosphate transport via ABC system, periplasmatic (PIabcpp)
   ATP [cytosol] + Water [cytosol] + hydrogenphosphate [periplasm] → ADP [cytosol] + proton [cytosol] + 2 hydrogenphosphate [cytosol]

352. PIt6b irreversible, periplasmatic (PIt6bipp)
   proton [periplasm] + hydrogenphosphate [periplasm] → proton [cytosol] + hydrogenphosphate [cytosol]

353. PIt7ir, periplasmatic (PIt7irpp)
   3 Sodium [periplasm] + hydrogenphosphate [periplasm] → 3 Sodium [cytosol] + hydrogenphosphate [cytosol]

354. hydrogenphosphate diffusion extracellular to periplasm (PItex)
   hydrogenphosphate [extracellular space] ⇌ hydrogenphosphate [periplasm]

355. (R)-Pantothenate diffusion extracellular to periplasm (PNTO_Rtex)
   (R)-Pantothenate [extracellular space] ⇌ (R)-Pantothenate [periplasm]

356. Pantothenate sodium symporter, periplasmatic (PNTOt4pp)
   Sodium [periplasm] + (R)-Pantothenate [periplasm] → Sodium [cytosol] + (R)-Pantothenate [cytosol]

357. Propionate transport via proton symport reversible, periplasmatic (PPAt2rpp)
   proton [cytosol] + Propionate [cytosol] ⇌ proton [periplasm] + Propionate [periplasm]

358. propionate diffusion extracellular to periplasm (PPAtex)
   Propionate [extracellular space] ⇌ Propionate [periplasm]

359. Diphosphate exporter, periplasmatic (PPItepp)
   Diphosphate [cytosol] → Diphosphate [periplasm]

360. Diphosphate diffusion extracellular to periplasm (PPItex)
   Diphosphate [extracellular space] ⇌ Diphosphate [periplasm]

361. Phenylpropanoate diffusion extracellular to periplasm (PPPNtex)
   Phenylpropanoate [extracellular space] ⇌ Phenylpropanoate [periplasm]

362. 3-phenylpropionate transport via proton symport, reversible, periplasmatic (PPPNt2rpp)
   proton [periplasm] + Phenylpropanoate [periplasm] ⇌ proton [cytosol] + Phenylpropanoate [cytosol]

363. L-proline diffusion extracellular to periplasm (PRO_Ltex)
   L-proline [extracellular space] ⇌ L-proline [periplasm]

364. Transport of Proline via Pat4, periplasmatic (PROPAT4tepp)
   L-proline [periplasm] ⇌ L-proline [cytosol]

365. L-proline transport via ABC system, periplasmatic (PROabcpp)
   ATP [cytosol] + Water [cytosol] + L-proline [periplasm] → ADP [cytosol] + proton [cytosol] + hydrogenphosphate [cytosol] + L-proline [cytosol]

366. L proline transport in via proton symport, periplasmatic (PROt2pp)
   proton [periplasm] + L-proline [periplasm] → proton [cytosol] + L-proline [cytosol]

367. Na+/Proline-L Symporter, periplasmatic (PROt4pp)
   Sodium [periplasm] + L-proline [periplasm] → Sodium [cytosol] + L-proline [cytosol]

368. Putrescine diffusion extracellular to periplasm (PTRCtex)
   Putrescine [extracellular space] ⇌ Putrescine [periplasm]

369. Putrescine-ABC transport, periplasmatic (PTRCabcpp), EC 3.6.3.31
   ATP [cytosol] + Water [cytosol] + Putrescine [periplasm] → ADP [cytosol] + proton [cytosol] + hydrogenphosphate [cytosol] + Putrescine [cytosol]

370. putrescine transport in via proton symport, periplasmatic (PTRCt2pp)
   proton [periplasm] + Putrescine [periplasm] → proton [cytosol] + Putrescine [cytosol]

371. pyruvate diffusion extracellular to periplasm (PYRtex)
   Pyruvate [extracellular space] ⇌ Pyruvate [periplasm]

372. D-ribose diffusion extracellular to periplasm (RIB_Dtex)
   D-ribose [extracellular space] ⇌ D-ribose [periplasm]

373. D-ribose transport via ABC system, periplasmatic (RIBabcpp), EC 3.6.3.17
   ATP [cytosol] + Water [cytosol] + D-ribose [periplasm] → ADP [cytosol] + proton [cytosol] + hydrogenphosphate [cytosol] + D-ribose [cytosol]

374. D-ribose transport out via ABC system, periplasmatic (RIBABCtepp)
   ATP [cytosol] + Water [cytosol] + D-ribose [cytosol] → ADP [cytosol] + proton [cytosol] + hydrogenphosphate [cytosol] + D-ribose [periplasm]

375. L-Rhamnose diffusion extracellular to periplasm (RMNtex)
   L-Rhamnose [extracellular space] ⇌ L-Rhamnose [periplasm]

376. L-rhamnose transport via proton symport, periplasmatic (RMNt2pp)
   proton [periplasm] + L-Rhamnose [periplasm] ⇌ proton [cytosol] + L-Rhamnose [cytosol]

377. Salicin diffusion extracellular to periplasm (SALCNtex)
   Salicin [extracellular space] ⇌ Salicin [periplasm]

378. salicin transport via PEP:Pyr PTS, periplasmatic (SALCptspp)
   Phosphoenolpyruvate [cytosol] + Salicin [periplasm] → Pyruvate [cytosol] + Salicin 6-phosphate [cytosol]

379. D-glucitol diffusion extracellular to periplasm (SBT_Dtex)
   D-glucitol [extracellular space] ⇌ D-glucitol [periplasm]

380. D sorbitol transport via PEPPyr PTS, periplasmatic (SBTptspp)
   Phosphoenolpyruvate [cytosol] + D-glucitol [periplasm] → Pyruvate [cytosol] + D-Sorbitol 6-phosphate [cytosol]

381. D sorbitol transport in via proton symport, periplasmatic (SBTt6pp)
   proton [periplasm] + D-glucitol [periplasm] ⇌ proton [cytosol] + D-glucitol [cytosol]

382. selenite diffusion extracellular to periplasm (SELNItex)
   selenite [extracellular space] ⇌ selenite [periplasm]

383. selenate diffusion extracellular to periplasm (SELtex)
   selenate [extracellular space] ⇌ selenate [periplasm]

384. D-serine diffusion extracellular to periplasm (SER_Dtex)
   D-serine [extracellular space] ⇌ D-serine [periplasm]

385. d_Serine transport via proton symport, periplasmatic (DSERt2rpp)
   proton [periplasm] + D-serine [periplasm] ⇌ proton [cytosol] + D-serine [cytosol]

386. L-serine diffusion extracellular to periplasm (SER_Ltex)
   L-serine [extracellular space] ⇌ L-serine [periplasm]

387. Major Facilitator (Mfs) Tcdb:2.A.18.8.1, periplasmatic (r2471pp)
   proton [periplasm] + L-serine [periplasm] → proton [cytosol] + L-serine [cytosol]

388. Major Facilitator (Mfs) Tcdb:2.A.1.44.1, periplasmatic (r2526pp)
   L-serine [periplasm] ⇌ L-serine [cytosol]

389. Siroheme diffusion extracellular to periplasm (SHEMEtex)
   Siroheme [extracellular space] ⇌ Siroheme [periplasm]

390. Siroheme transport via ABC system, periplasmatic (SHEMEabcpp)
   ATP [cytosol] + Water [cytosol] + Siroheme [periplasm] → ADP [cytosol] + proton [cytosol] + hydrogenphosphate [cytosol] + Siroheme [cytosol]

391. sulfate diffusion extracellular to periplasm (SO4tex)
   sulfate [extracellular space] ⇌ sulfate [periplasm]

392. sulfate transport via ABC system, periplasmatic (SULabcpp), EC 3.6.3.25
   ATP [cytosol] + Water [cytosol] + sulfate [periplasm] → ADP [cytosol] + proton [cytosol] + hydrogenphosphate [cytosol] + sulfate [cytosol]

393. Spermidine diffusion extracellular to periplasm (SPMDtex)
   Spermidine [extracellular space] ⇌ Spermidine [periplasm]

394. spermidine transport via ABC system, periplasmatic (SPMDabcpp), EC 3.6.3.31
   ATP [cytosol] + Water [cytosol] + Spermidine [periplasm] → ADP [cytosol] + proton [cytosol] + hydrogenphosphate [cytosol] + Spermidine [cytosol]

395. Sucrose diffusion extracellular to periplasm (SUCRtex)
   Sucrose [extracellular space] ⇌ Sucrose [periplasm]

396. sucrose transport via PEP:Pyr PTS, periplasmatic (SUCptspp)
   Phosphoenolpyruvate [cytosol] + Sucrose [periplasm] → Pyruvate [cytosol] + Sucrose 6-phosphate [cytosol]

397. Taurine diffusion extracellular to periplasm (TAURtex)
   Taurine [extracellular space] ⇌ Taurine [periplasm]

398. Taurocholate diffusion extracellular to periplasm (TCHOLAtex)
   taurocholate [extracellular space] ⇌ taurocholate [periplasm]

399. taurochenodeoxycholate diffusion extracellular to periplasm (TDCHOLAtex)
   taurochenodeoxycholate [extracellular space] ⇌ taurochenodeoxycholate [periplasm]

400. Taurodeoxycholic acid diffusion extracellular to periplasm (TDECHOLAtex)
   Taurodeoxycholic acid [extracellular space] ⇌ Taurodeoxycholic acid [periplasm]

401. Thiamin diffusion extracellular to periplasm (THMtex)
   Thiamin [extracellular space] ⇌ Thiamin [periplasm]

402. thiamine transport via ABC system, periplasmatic (THMabcpp)
   ATP [cytosol] + Water [cytosol] + Thiamin [periplasm] → ADP [cytosol] + proton [cytosol] + hydrogenphosphate [cytosol] + Thiamin [cytosol]

403. L-threonine diffusion extracellular to periplasm (THR_Ltex)
   L-threonine [extracellular space] ⇌ L-threonine [periplasm]

404. L-threonine reversible transport via proton symport, periplasmatic (THRt2rpp)
   proton [periplasm] + L-threonine [periplasm] ⇌ proton [cytosol] + L-threonine [cytosol]

405. Thymidine diffusion extracellular to periplasm (THYMDtex)
   Thymidine [extracellular space] ⇌ Thymidine [periplasm]

406. Thymidine Transport in via Proton Symport Reversible, periplasmatic (THMDt2rpp)
   proton [periplasm] + Thymidine [periplasm] ⇌ proton [cytosol] + Thymidine [cytosol]

407. Trimethylamine N-oxide diffusion extracellular to periplasm (TMAOtex)
   Trimethylamine N-oxide [extracellular space] ⇌ Trimethylamine N-oxide [periplasm]

408. trimethylamine diffusion extracellular to periplasm (TMAtex)
   trimethylamine [extracellular space] ⇌ trimethylamine [periplasm]

409. Trehalose diffusion extracellular to periplasm (TREtex)
   Trehalose [extracellular space] ⇌ Trehalose [periplasm]

410. trehalose transport via PEP:Pyr PTS, periplasmatic (TREptspp), EC 2.7.1.69
   Phosphoenolpyruvate [cytosol] + Trehalose [periplasm] → Pyruvate [cytosol] + alpha,alpha-Trehalose 6-phosphate [cytosol]

411. L-tryptophan diffusion extracellular to periplasm (TRP_Ltex)
   L-tryptophan [extracellular space] ⇌ L-tryptophan [periplasm]

412. L-tryptophan reversible transport via proton symport, periplasmatic (TRPt2rpp)
   proton [periplasm] + L-tryptophan [periplasm] ⇌ proton [cytosol] + L-tryptophan [cytosol]

413. thiosulfate(2-) diffusion extracellular to periplasm (TSULtex)
   thiosulfate(2-) [extracellular space] ⇌ thiosulfate(2-) [periplasm]

414. thiosulfate transport via ABC system, periplasmatic (TSULabcpp), EC 3.6.3.25
   ATP [cytosol] + Water [cytosol] + thiosulfate(2-) [periplasm] → ADP [cytosol] + proton [cytosol] + hydrogenphosphate [cytosol] + thiosulfate(2-) [cytosol]

415. tetradecanoate (n-C14:0) diffusion extracellular to periplasm (TTDCAtex)
   tetradecanoate (n-C14:0) [extracellular space] ⇌ tetradecanoate (n-C14:0) [periplasm]

416. Tetradecanoate transport via proton symport, periplasmatic (TTDCAt2pp)
   proton [periplasm] + tetradecanoate (n-C14:0) [periplasm] → proton [cytosol] + tetradecanoate (n-C14:0) [cytosol]

417. L-tyrosine diffusion extracellular to periplasm (TYR_Ltex)
   L-tyrosine [extracellular space] ⇌ L-tyrosine [periplasm]

418. L-tyrosine reversible transport via proton symport, periplasmatic (TYRt2rpp)
   proton [periplasm] + L-tyrosine [periplasm] ⇌ proton [cytosol] + L-tyrosine [cytosol]

419. uracil diffusion extracellular to periplasm (URAtex)
   uracil [extracellular space] ⇌ uracil [periplasm]

420. uracil transport in via proton symport, periplasmatic (URAt2pp)
   proton [periplasm] + uracil [periplasm] → proton [cytosol] + uracil [cytosol]

421. Uridine diffusion extracellular to periplasm (URItex)
   Uridine [extracellular space] ⇌ Uridine [periplasm]

422. Uridine Transport in via Proton Symport Reversible, periplasmatic (URIt2rpp)
   proton [periplasm] + Uridine [periplasm] ⇌ proton [cytosol] + Uridine [cytosol]

423. L-valine diffusion extracellular to periplasm (VAL_Ltex)
   L-valine [extracellular space] ⇌ L-valine [periplasm]

424. L-valine transport via ABC system, periplasmatic (VALabcpp)
   ATP [cytosol] + Water [cytosol] + L-valine [periplasm] → ADP [cytosol] + proton [cytosol] + hydrogenphosphate [cytosol] + L-valine [cytosol]

425. L-valine reversible transport via proton symport, periplasmatic (VALt2rpp)
   proton [periplasm] + L-valine [periplasm] ⇌ proton [cytosol] + L-valine [cytosol]

426. Xanthine diffusion extracellular to periplasm (XANtex)
   Xanthine [extracellular space] ⇌ Xanthine [periplasm]

427. xanthine transport in via proton symport, periplasmatic (XANt2pp)
   proton [periplasm] + Xanthine [periplasm] → proton [cytosol] + Xanthine [cytosol]

428. xanthosine diffusion extracellular to periplasm (XTSNtex)
   xanthosine [extracellular space] ⇌ xanthosine [periplasm]

429. Xanthosine transport via proton symport (periplasm), periplasmatic (XTSNt2rpp)
   proton [periplasm] + xanthosine [periplasm] ⇌ proton [cytosol] + xanthosine [cytosol]

430. aldehydo-D-xylose diffusion extracellular to periplasm (XYL_Dtex)
   aldehydo-D-xylose [extracellular space] ⇌ aldehydo-D-xylose [periplasm]

431. D-xylose transport via ABC system, periplasmatic (XYLabcpp)
   ATP [cytosol] + Water [cytosol] + aldehydo-D-xylose [periplasm] → ADP [cytosol] + proton [cytosol] + hydrogenphosphate [cytosol] + aldehydo-D-xylose [cytosol]

432. D-Xylose Reversible Transport, periplasmatic (XYLtpp)
   aldehydo-D-xylose [periplasm] ⇌ aldehydo-D-xylose [cytosol]

433. Zinc diffusion extracellular to periplasm (ZN2tex)
   Zinc [extracellular space] ⇌ Zinc [periplasm]

434. zinc transport via ABC system, periplasmatic (ZNabcpp), EC 3.6.3.5
   ATP [cytosol] + Water [cytosol] + Zinc [periplasm] → ADP [cytosol] + proton [cytosol] + hydrogenphosphate [cytosol] + Zinc [cytosol]